Homologous recombination - Acinetobacter sp. 2019-01-05
KEGG pathway aczq03440
Organism: Acinetobacter sp. 2019-01-05 (Prokaryotes > Bacteria > other Gammaproteobacteria > Acinetobacter)
Derived from the reference map by orthology, which does not show that the pathway is active here.
Only part of this genome's gene assignments is listed here.
Class: Genetic Information Processing > Replication and repair

Homologous recombination (HR) is essential for the accurate repair of DNA double-strand breaks (DSBs), potentially lethal lesions. HR takes place in the late S-G2 phase of the cell cycle and involves the generation of a single-stranded region of DNA, followed by strand invasion, formation of a Holliday junction, DNA synthesis using the intact strand as a template, branch migration and resolution. It is investigated that RecA/Rad51 family proteins play a central role. The breast cancer susceptibility protein Brca2 and the RecQ helicase BLM (Bloom syndrome mutated) are tumor suppressors that maintain genome integrity, at least in part, through HR.

## Genes
- pnp (SC192_16605): polyribonucleotide nucleotidyltransferase [K00962; EC 2.7.7.8]
- ruvC (SC192_08205): crossover junction endodeoxyribonuclease RuvC [K01159; EC 3.1.21.10]
- dnaB (SC192_11950): replicative DNA helicase [K02314; EC 5.6.2.3]
- polA (SC192_15295): DNA polymerase I [K02335; EC 2.7.7.7]
- dnaE (SC192_07935): DNA polymerase III subunit alpha [K02337; EC 2.7.7.7]
- dnaN (SC192_00010): DNA polymerase III subunit beta [K02338; EC 2.7.7.7]
- SC192_17300: DNA polymerase III subunit chi [K02339; EC 2.7.7.7]
- ssb (SC192_00995): single-strand DNA-binding protein [K03111]
- recA (SC192_10900): recombination protein RecA [K03553]
- recD (SC192_16620): exodeoxyribonuclease V alpha subunit [K03581; EC 3.1.11.5]
- recN (SC192_16815): DNA repair protein RecN (Recombination protein N) [K03631]
- recG (SC192_02025): ATP-dependent DNA helicase RecG [K03655; EC 5.6.2.4]
- recJ (SC192_00830): single-stranded-DNA-specific exonuclease [K07462; EC 3.1.-.-]
